A KEGG organism pathway
Organism: Lysobacter soyae (Prokaryotes > Bacteria > other Gammaproteobacteria > Lysobacter)
The steps and any description are KEGG's general ones. This genome's genes are matched to them by orthology.
Only part of this genome's gene assignments is listed here.

Reactions:
Sulfate => Adenylyl sulfate. ATP + Sulfate <=> Diphosphate + Adenylyl sulfate (R00529, EC 2.7.7.4). Catalysed by bifunctional enzyme CysN/CysC: cysC (H8L67_05805); sulfate adenylyltransferase subunit 2: cysD (H8L67_05810).
Adenylyl sulfate => 3'-Phosphoadenylyl sulfate. ATP + Adenylyl sulfate <=> ADP + 3'-Phosphoadenylyl sulfate (R00509, EC 2.7.1.25). Catalysed by bifunctional enzyme CysN/CysC: cysC.
Hydrogen sulfide => L-Cysteine. O-Acetyl-L-serine + Hydrogen sulfide <=> L-Cysteine + Acetate (R00897, EC 2.5.1.47). Catalysed by cysteine synthase: cysK (H8L67_02505).

The pathway described above: Sulfur cycle - Lysobacter soyae
KEGG pathway lsy01320
Class: Pathway map

Sulfur is one of the six most common chemical elements CHNOPS that constitute living organisms. This map shows a biogeochemical cycle of sulfur compounds and how different microorganisms are responsible for chemical transformations under different environments including atmospheric, hydrospheric and lithospheric environments. Details of chemical reactions and responsible enzymes are shown in map00920 for Sulfur metabolism. Here chemical transformations are represented by KEGG modules, including sulfur reduction from elemental sulfur to hydrogen sulfide by sulfur-reducing bacteria and archaea, sulfide oxidation from hydrogen sulfide to elemental sulfur by sulfur-oxidizing phototrophs, sulfur oxidataion from thiosulfate to sulfate by sulfur-oxidizing chemotrophs, dissimilatory sulfate reduction by sulfate-reducing bacteria and archaea, and assimilatory sulfate reduction by both prokaryotes and eukaryotes excluding animals.
